Metabolic pathways - Staphylococcus ureilyticus (part 4 of 6)
KEGG pathway sury01100
Organism: Staphylococcus ureilyticus (Prokaryotes > Bacteria > Bacilli > Staphylococcus)
Derived from the reference map by orthology, which does not show that the pathway is active here.

## Cysteine biosynthesis, methionine => cysteine (module M00609, partly present)
4) S-Ribosyl-L-homocysteine <=> L-Homocysteine. S-Ribosyl-L-homocysteine <=> (S)-4,5-Dihydroxypentane-2,3-dione + L-Homocysteine (R01291, EC 4.4.1.21). Catalysed by S-ribosylhomocysteine lyase: MUA21_08930.
5) L-Homocysteine <=> L-Cystathionine. Reaction R10305. No gene is listed for this step.
6) L-Cystathionine <=> L-Cysteine. Reaction R01001. No gene is listed for this step.

## Betaine degradation, bacteria, betaine => pyruvate (module M00975, partly present)
1) Betaine <=> N,N-Dimethylglycine. Reaction R13016. No gene is listed for this step.
2) N,N-Dimethylglycine <=> Sarcosine. Reaction R01564 or R01565 or R13028. No gene is listed for this step.
3) Sarcosine <=> Glycine. Sarcosine + H2O + Oxygen <=> Glycine + Formaldehyde + Hydrogen peroxide (R00610, EC 1.5.3.1). Catalysed by sarcosine oxidase: solA (MUA21_12895).
4) Glycine <=> L-Serine. Reaction R00945 (MUA21_08820), as in step 1 of module M00140.
5) L-Serine <=> Pyruvate. L-Serine <=> Pyruvate + Ammonia (R00220, EC 4.3.1.17, 4.3.1.19). Catalysed by L-serine dehydratase: sdaAB (MUA21_04530), sdaAA (MUA21_04535), sdaAB (MUA21_12395); threonine dehydratase: ilvA (MUA21_08570).

## Further reactions
- (S)-3-Hydroxyhexadecanoyl-CoA <=> 3-Oxopalmitoyl-CoA. (S)-3-Hydroxyhexadecanoyl-CoA + NAD+ <=> 3-Oxopalmitoyl-CoA + NADH + H+ (R04737, EC 1.1.1.35). Catalysed by 3-hydroxyacyl-CoA dehydrogenase: MUA21_13045.
- 3-Oxopalmitoyl-CoA <=> Tetradecanoyl-CoA + Acetyl-CoA. Tetradecanoyl-CoA + Acetyl-CoA <=> CoA + 3-Oxopalmitoyl-CoA (R03991, EC 2.3.1.16). Catalysed by acetyl-CoA acyltransferase: MUA21_13040.
- (S)-3-Hydroxytetradecanoyl-CoA <=> 3-Oxotetradecanoyl-CoA. (S)-3-Hydroxytetradecanoyl-CoA + NAD+ <=> 3-Oxotetradecanoyl-CoA + NADH (R04739, EC 1.1.1.35). Catalysed by 3-hydroxyacyl-CoA dehydrogenase: MUA21_13045.
- 3-Oxotetradecanoyl-CoA <=> Lauroyl-CoA + Acetyl-CoA. Lauroyl-CoA + Acetyl-CoA <=> CoA + 3-Oxotetradecanoyl-CoA (R03858, EC 2.3.1.16). Catalysed by acetyl-CoA acyltransferase: MUA21_13040.
- (S)-3-Hydroxydodecanoyl-CoA <=> 3-Oxododecanoyl-CoA. (S)-3-Hydroxydodecanoyl-CoA + NAD+ <=> 3-Oxododecanoyl-CoA + NADH + H+ (R04741, EC 1.1.1.35). Catalysed by 3-hydroxyacyl-CoA dehydrogenase: MUA21_13045.
- 3-Oxododecanoyl-CoA <=> Decanoyl-CoA + Acetyl-CoA. Decanoyl-CoA + Acetyl-CoA <=> CoA + 3-Oxododecanoyl-CoA (R04742, EC 2.3.1.16). Catalysed by acetyl-CoA acyltransferase: MUA21_13040.
- (S)-Hydroxydecanoyl-CoA <=> 3-Oxodecanoyl-CoA. (S)-Hydroxydecanoyl-CoA + NAD+ <=> 3-Oxodecanoyl-CoA + NADH + H+ (R04743, EC 1.1.1.35). Catalysed by 3-hydroxyacyl-CoA dehydrogenase: MUA21_13045.
- 3-Oxodecanoyl-CoA <=> Octanoyl-CoA + Acetyl-CoA. Octanoyl-CoA + Acetyl-CoA <=> CoA + 3-Oxodecanoyl-CoA (R03778, EC 2.3.1.16). Catalysed by acetyl-CoA acyltransferase: MUA21_13040.
- (S)-3-Hydroxyoctanoyl-CoA <=> 3-Oxooctanoyl-CoA. (S)-3-Hydroxyoctanoyl-CoA + NAD+ <=> 3-Oxooctanoyl-CoA + NADH + H+ (R04745, EC 1.1.1.35). Catalysed by 3-hydroxyacyl-CoA dehydrogenase: MUA21_13045.
- 3-Oxooctanoyl-CoA <=> Hexanoyl-CoA + Acetyl-CoA. Hexanoyl-CoA + Acetyl-CoA <=> CoA + 3-Oxooctanoyl-CoA (R04747, EC 2.3.1.16). Catalysed by acetyl-CoA acyltransferase: MUA21_13040.
- (S)-Hydroxyhexanoyl-CoA <=> 3-Oxohexanoyl-CoA. (S)-Hydroxyhexanoyl-CoA + NAD+ <=> 3-Oxohexanoyl-CoA + NADH + H+ (R04748, EC 1.1.1.35). Catalysed by 3-hydroxyacyl-CoA dehydrogenase: MUA21_13045.
- 3-Oxohexanoyl-CoA <=> Butanoyl-CoA + Acetyl-CoA. Acetyl-CoA + Butanoyl-CoA <=> CoA + 3-Oxohexanoyl-CoA (R01177, EC 2.3.1.16, 2.3.1.9). Catalysed by acetyl-CoA C-acetyltransferase: MUA21_01545, MUA21_11010; acetyl-CoA acyltransferase: MUA21_13040.
- (S)-3-Hydroxybutanoyl-CoA <=> Acetoacetyl-CoA. (S)-3-Hydroxybutanoyl-CoA + NAD+ <=> Acetoacetyl-CoA + NADH + H+ (R01975, EC 1.1.1.35). Catalysed by 3-hydroxyacyl-CoA dehydrogenase: MUA21_13045.
- Propenoyl-CoA <=> Propanoyl-CoA. Propanoyl-CoA + NADP+ <=> Propenoyl-CoA + NADPH + H+ (R00919, EC 1.3.1.-). Catalysed by acrylyl-CoA reductase (NADPH): MUA21_10065.
- Presqualene diphosphate <=> Squalene. Presqualene diphosphate + NADPH + H+ <=> Diphosphate + Squalene + NADP+ (R02872, EC 2.5.1.21). Catalysed by farnesyl-diphosphate farnesyltransferase: MUA21_06995.
- Catechol <=> 2-Hydroxymuconate semialdehyde. Catechol + Oxygen <=> 2-Hydroxymuconate semialdehyde (R00816, EC 1.13.11.2). Catalysed by catechol 2,3-dioxygenase: MUA21_04355, MUA21_10795.
- 2-Hydroxymuconate <=> gamma-Oxalocrotonate (R03966, EC 5.3.2.6). Catalysed by 4-oxalocrotonate tautomerase: MUA21_05590.
- 4-Methylcatechol <=> 2-Hydroxy-5-methyl-cis,cis-muconic semialdehyde. 4-Methylcatechol + Oxygen <=> 2-Hydroxy-5-methyl-cis,cis-muconic semialdehyde (R05295, EC 1.13.11.2). Catalysed by catechol 2,3-dioxygenase: MUA21_04355, MUA21_10795.
- 2-Hydroxy-5-methyl-cis,cis-muconate <=> 2-Oxo-5-methyl-cis-muconate (R05389, EC 5.3.2.6). Catalysed by 4-oxalocrotonate tautomerase: MUA21_05590.
- 3-Oxo-OPC8-CoA <=> OPC6-CoA. OPC6-CoA + Acetyl-CoA <=> CoA + 3-Oxo-OPC8-CoA (R07891, EC 2.3.1.16). Catalysed by acetyl-CoA acyltransferase: MUA21_13040.
- 3-Oxo-OPC6-CoA <=> OPC4-CoA. OPC4-CoA + Acetyl-CoA <=> CoA + 3-Oxo-OPC6-CoA (R07895, EC 2.3.1.16). Catalysed by acetyl-CoA acyltransferase: MUA21_13040.
- 3-Oxo-OPC4-CoA <=> (+)-7-Isojasmonic acid CoA. (+)-7-Isojasmonic acid CoA + Acetyl-CoA <=> CoA + 3-Oxo-OPC4-CoA (R07899, EC 2.3.1.16). Catalysed by acetyl-CoA acyltransferase: MUA21_13040.
- 2-Oxoglutarate <=> L-Glutamate. L-Glutamate + NADP+ + H2O <=> 2-Oxoglutarate + Ammonia + NADPH + H+ (R00248, EC 1.4.1.13). Catalysed by glutamate synthase (NADPH) large chain: gltB (MUA21_00755); glutamate synthase (NADPH) small chain: MUA21_00760.
- D-Erythrose 4-phosphate + Glycerone phosphate <=> Sedoheptulose 1,7-bisphosphate. Sedoheptulose 1,7-bisphosphate <=> Glycerone phosphate + D-Erythrose 4-phosphate (R01829, EC 4.1.2.13). Catalysed by fructose-bisphosphate aldolase, class I: MUA21_11650; fructose-bisphosphate aldolase, class II: MUA21_08880.
- 5'-Methylthioadenosine <=> 5-Methylthio-D-ribose. 5'-Methylthioadenosine + H2O <=> Adenine + 5-Methylthio-D-ribose (R01401, EC 3.2.2.9). Catalysed by adenosylhomocysteine nucleosidase: MUA21_06720.
- 5'-Methylthioadenosine <=> S-Methyl-5-thio-D-ribose 1-phosphate. 5'-Methylthioadenosine + Orthophosphate <=> Adenine + S-Methyl-5-thio-D-ribose 1-phosphate (R01402, EC 2.4.2.28). Catalysed by purine-nucleoside/S-methyl-5'-thioadenosine phosphorylase / adenosine deaminase: pgeF (MUA21_04320).
- 5-Aminopentanoate <=> 5-Oxopentanoate. 5-Aminopentanoate + 2-Oxoglutarate <=> 5-Oxopentanoate + L-Glutamate (R02274, EC 2.6.1.48). Catalysed by 4-aminobutyrate aminotransferase / (S)-3-amino-2-methylpropionate transaminase / 5-aminovalerate transaminase: gabT.
- 5-Oxopentanoate <=> Glutarate. 5-Oxopentanoate + NAD+ + H2O <=> Glutarate + NADH + H+ (R02401, EC 1.2.1.20). Catalysed by succinate-semialdehyde dehydrogenase / glutarate-semialdehyde dehydrogenase: MUA21_11665.
- Glutaryl-CoA <=> Crotonoyl-CoA. Glutaryl-CoA + Electron-transferring flavoprotein <=> Crotonoyl-CoA + Reduced electron-transferring flavoprotein + CO2 (R02488, EC 1.3.8.6). Catalysed by glutaryl-CoA dehydrogenase: MUA21_13050.
- Hydroxypyruvate <=> D-Glycerate. D-Glycerate + NAD+ <=> Hydroxypyruvate + NADH + H+ (R01388, EC 1.1.1.26). Catalysed by glyoxylate reductase: MUA21_03205.
- D-Glycerate <=> 2-Phospho-D-glycerate. D-Glycerate + ATP <=> 2-Phospho-D-glycerate + ADP (R08572, EC 2.7.1.165). Catalysed by glycerate 2-kinase: MUA21_02390, MUA21_11730.
- 2-Phosphoglycolate <=> Glycolate. 2-Phosphoglycolate + H2O <=> Glycolate + Orthophosphate (R01334, EC 3.1.3.18). Catalysed by phosphoglycolate phosphatase: MUA21_01435.
- Uridine <=> alpha-D-Ribose 1-phosphate. Uridine + Orthophosphate <=> Uracil + alpha-D-Ribose 1-phosphate (R01876, EC 2.4.2.2). Catalysed by pyrimidine-nucleoside phosphorylase: MUA21_08945.
- Guanosine <=> alpha-D-Ribose 1-phosphate. Guanosine + Orthophosphate <=> Guanine + alpha-D-Ribose 1-phosphate (R02147, EC 2.4.2.1). Catalysed by purine-nucleoside phosphorylase: deoD (MUA21_08955); purine-nucleoside/S-methyl-5'-thioadenosine phosphorylase / adenosine deaminase: pgeF.
- 2-Methoxy-6-all-trans-polyprenyl-1,4-benzoquinol <=> 5-Methoxy-2-methyl-3-(all-trans-polyprenyl)benzene-1,4-diol. S-Adenosyl-L-methionine + 2-Methoxy-6-all-trans-polyprenyl-1,4-benzoquinol <=> S-Adenosyl-L-homocysteine + 5-Methoxy-2-methyl-3-(all-trans-polyprenyl)benzene-1,4-diol (R09737, EC 2.1.1.201). Catalysed by demethylmenaquinone methyltransferase / 2-methoxy-6-polyprenyl-1,4-benzoquinol methylase: MUA21_06120.
- beta-D-Glucuronoside <=> D-Glucuronate. H2O + beta-D-Glucuronoside <=> D-Glucuronate + Alcohol (R01478, EC 3.2.1.31). Catalysed by beta-glucuronidase: uidA (MUA21_10650).
- Xylitol <=> D-Xylulose. Xylitol + NAD+ <=> D-Xylulose + NADH + H+ (R01896, EC 1.1.1.14). Catalysed by L-iditol 2-dehydrogenase: MUA21_10855.
- D-Xylulose <=> D-Xylulose 5-phosphate. ATP + D-Xylulose <=> ADP + D-Xylulose 5-phosphate (R01639, EC 2.7.1.17). Catalysed by xylulokinase: xylB (MUA21_10860), xylB (MUA21_11975).
- N-Succinyl-LL-2,6-diaminoheptanedioate <=> LL-2,6-Diaminoheptanedioate. N-Succinyl-LL-2,6-diaminoheptanedioate + H2O <=> Succinate + LL-2,6-Diaminoheptanedioate (R02734, EC 3.5.1.18). Catalysed by succinyl-diaminopimelate desuccinylase: pepV (MUA21_07480), MUA21_10840, MUA21_10935, MUA21_11540, MUA21_12900.
- (GlcA)2 (GlcNAc)1 (S)1 <=> (GlcA)1 (GlcNAc)1 (S)1. G13040 + H2O <=> G09660 + D-Glucuronate (R07818, EC 3.2.1.31). Catalysed by beta-glucuronidase: uidA.
- 3-Oxoadipyl-CoA <=> Succinyl-CoA. Succinyl-CoA + Acetyl-CoA <=> CoA + 3-Oxoadipyl-CoA (R00829, EC 2.3.1.16). Catalysed by acetyl-CoA acyltransferase: MUA21_13040.
- Nicotinate D-ribonucleotide <=> Deamino-NAD+. ATP + Nicotinate D-ribonucleotide <=> Diphosphate + Deamino-NAD+ (R03005, EC 2.7.7.18). Catalysed by nicotinate-nucleotide adenylyltransferase: nadD (MUA21_06695).
- Deamino-NAD+ <=> NAD+. ATP + Deamino-NAD+ + Ammonia <=> AMP + Diphosphate + NAD+ (R00189, EC 6.3.1.5). Catalysed by NAD+ synthase: nadE (MUA21_08290).
- L-Leucine <=> 4-Methyl-2-oxopentanoate. L-Leucine + 2-Oxoglutarate <=> 4-Methyl-2-oxopentanoate + L-Glutamate (R01090, EC 2.6.1.42). Catalysed by branched-chain amino acid aminotransferase: MUA21_01425.
- 4-Methyl-2-oxopentanoate + Thiamin diphosphate <=> 3-Methyl-1-hydroxybutyl-ThPP + CO2 (R07601, EC 1.2.4.4). Catalysed by 2-oxoisovalerate dehydrogenase E1 component subunit alpha: MUA21_06315; 2-oxoisovalerate dehydrogenase E1 component subunit beta: MUA21_06310.
- 3-Methyl-1-hydroxybutyl-ThPP + Enzyme N6-(lipoyl)lysine <=> [Dihydrolipoyllysine-residue (2-methylpropanoyl)transferase] S-(3-methylbutanoyl)dihydrolipoyllysine + Thiamin diphosphate (R07602, EC 1.2.4.4). Catalysed by 2-oxoisovalerate dehydrogenase E1 component subunit alpha: MUA21_06315; 2-oxoisovalerate dehydrogenase E1 component subunit beta: MUA21_06310.
- [Dihydrolipoyllysine-residue (2-methylpropanoyl)transferase] S-(3-methylbutanoyl)dihydrolipoyllysine <=> 3-Methylbutanoyl-CoA + Enzyme N6-(dihydrolipoyl)lysine. 3-Methylbutanoyl-CoA + Enzyme N6-(dihydrolipoyl)lysine <=> CoA + [Dihydrolipoyllysine-residue (2-methylpropanoyl)transferase] S-(3-methylbutanoyl)dihydrolipoyllysine (R04097, EC 2.3.1.168). Catalysed by 2-oxoisovalerate dehydrogenase E2 component (dihydrolipoyl transacylase): MUA21_06305.
- D-Fructose 6-phosphate <=> D-Mannose 6-phosphate. D-Mannose 6-phosphate <=> D-Fructose 6-phosphate (R00772, EC 5.3.1.8). Catalysed by mannose-6-phosphate isomerase: MUA21_08990, manA (MUA21_11375).
- 4-(Cytidine 5'-diphospho)-2-C-methyl-D-erythritol <=> 2-Phospho-4-(cytidine 5'-diphospho)-2-C-methyl-D-erythritol. 4-(Cytidine 5'-diphospho)-2-C-methyl-D-erythritol + ATP <=> 2-Phospho-4-(cytidine 5'-diphospho)-2-C-methyl-D-erythritol + ADP (R05634, EC 2.7.1.148). Catalysed by 4-diphosphocytidyl-2-C-methyl-D-erythritol kinase: ispE (MUA21_00895).
- Anthraniloyl-CoA <=> 2-Methylquinolin-4-ol. Anthraniloyl-CoA + 2 Malonyl-CoA <=> 2-Methylquinolin-4-ol + 3 CO2 + 3 CoA (R12049, EC 2.3.1.-). Catalysed by acyl carrier protein: MUA21_04570.
- Indoleglycerol phosphate <=> Indole. Indoleglycerol phosphate <=> Indole + D-Glyceraldehyde 3-phosphate (R02340, EC 4.2.1.20). Catalysed by tryptophan synthase alpha chain: trpA; tryptophan synthase beta chain: trpB.
- Acetate <=> Acetyl-CoA. ATP + Acetate + CoA <=> AMP + Diphosphate + Acetyl-CoA (R00235, EC 6.2.1.1). Catalysed by acetyl-CoA synthetase: acsA (MUA21_07380), MUA21_12845.
- 5,10-Methylenetetrahydrofolate <=> 5-Methyltetrahydrofolate. 5-Methyltetrahydrofolate + NAD+ <=> 5,10-Methylenetetrahydrofolate + NADH + H+ (R07168, EC 1.5.1.54). Catalysed by methionine synthase / methylenetetrahydrofolate reductase (NADH): MUA21_13005.
- Adenosine <=> Inosine. Adenosine + H2O <=> Inosine + Ammonia (R01560, EC 3.5.4.4). Catalysed by adenosine deaminase: add (MUA21_12910); purine-nucleoside/S-methyl-5'-thioadenosine phosphorylase / adenosine deaminase: pgeF.
- Inosine <=> Hypoxanthine. Inosine + Orthophosphate <=> Hypoxanthine + alpha-D-Ribose 1-phosphate (R01863, EC 2.4.2.1). Catalysed by purine-nucleoside phosphorylase: deoD; purine-nucleoside/S-methyl-5'-thioadenosine phosphorylase / adenosine deaminase: pgeF.
- Thiamin monophosphate <=> Thiamine. Thiamin monophosphate + H2O <=> Thiamine + Orthophosphate (R02135, EC 3.1.3.1, 3.1.3.100). Catalysed by alkaline phosphatase: MUA21_09770; ribosome biogenesis GTPase / thiamine phosphate phosphatase: rsgA (MUA21_04500).
- Thiamine <=> Thiamin diphosphate. ATP + Thiamine <=> AMP + Thiamin diphosphate (R00619, EC 2.7.6.2). Catalysed by thiamine pyrophosphokinase: MUA21_04510.
- 2-trans,6-trans-Farnesal <=> Farnesoic acid. 2-trans,6-trans-Farnesal + NAD+ + H2O <=> Farnesoic acid + NADH + H+ (R08146, EC 1.2.1.3). Catalysed by aldehyde dehydrogenase (NAD+): MUA21_08865, MUA21_11800.
- (S)-Allantoin <=> Allantoate. (S)-Allantoin + H2O <=> Allantoate (R02425, EC 3.5.2.5). Catalysed by allantoinase: allB (MUA21_12150).
- L-Threonine <=> 2-Oxobutanoate. L-Threonine <=> 2-Oxobutanoate + Ammonia (R00996, EC 4.3.1.19). Catalysed by threonine dehydratase: ilvA.
- 7,8-Dihydroneopterin 3'-triphosphate <=> 6-Pyruvoyltetrahydropterin. 7,8-Dihydroneopterin 3'-triphosphate <=> 6-Pyruvoyltetrahydropterin + Triphosphate (R04286, EC 4.2.3.12). Catalysed by 6-pyruvoyltetrahydropterin/6-carboxytetrahydropterin synthase: queD, MUA21_11165.
- Ammonia <=> L-Glutamine. ATP + L-Glutamate + Ammonia <=> ADP + Orthophosphate + L-Glutamine (R00253, EC 6.3.1.2). Catalysed by glutamine synthetase: glnA (MUA21_04990).
- (2R)-3-Sulfolactate <=> 3-Sulfopyruvate. (2R)-3-Sulfolactate + NAD+ <=> 3-Sulfopyruvate + NADH + H+ (R07136, EC 1.1.1.37). Catalysed by malate dehydrogenase: mdh.
- L-Arginine <=> L-Ornithine + Urea. L-Arginine + H2O <=> L-Ornithine + Urea (R00551, EC 3.5.3.1). Catalysed by arginase: rocF (MUA21_09080).
- O-Phospho-L-homoserine <=> L-Threonine. O-Phospho-L-homoserine + H2O <=> L-Threonine + Orthophosphate (R01466, EC 4.2.3.1). Catalysed by threonine synthase: thrC (MUA21_05050).
- Ascorbate <=> L-Ascorbate 6-phosphate. Protein N(pi)-phospho-L-histidine + Ascorbate <=> Protein histidine + L-Ascorbate 6-phosphate (R07671, EC 2.7.1.194). Catalysed by ascorbate PTS system EIIA or EIIAB component: MUA21_11435; ascorbate PTS system EIIB component: MUA21_11430; ascorbate PTS system EIIC component: MUA21_11425.
- D-Galacturonate <=> D-Tagaturonate (R01983, EC 5.3.1.12). Catalysed by glucuronate isomerase: uxaC.
- Acetoacetate <=> (R)-3-Hydroxybutanoate. (R)-3-Hydroxybutanoate + NAD+ <=> Acetoacetate + NADH + H+ (R01361, EC 1.1.1.30). Catalysed by 3-hydroxybutyrate dehydrogenase: MUA21_00550.
- 3-Aminopropanal <=> beta-Alanine. 3-Aminopropanal + NAD+ + H2O <=> beta-Alanine + NADH + H+ (R00904, EC 1.2.1.3). Catalysed by aldehyde dehydrogenase (NAD+): MUA21_08865, MUA21_11800.
- UDP-N-acetyl-2-amino-2-deoxy-D-glucuronate <=> UDP-2-acetamido-2-deoxy-alpha-D-ribo-hex-3-uluronate. UDP-N-acetyl-2-amino-2-deoxy-D-glucuronate + NAD+ <=> UDP-2-acetamido-2-deoxy-alpha-D-ribo-hex-3-uluronate + NADH + H+ (R10140, EC 1.1.1.335). Catalysed by UDP-N-acetyl-2-amino-2-deoxyglucuronate dehydrogenase: MUA21_05830.
- Decaprenol phosphate + UDP-N-acetyl-D-glucosamine <=> GlcNAc-pyrophosphoryldecaprenol. UDP-N-acetyl-D-glucosamine + Decaprenol phosphate <=> UMP + GlcNAc-pyrophosphoryldecaprenol (R12075, EC 2.7.8.35). Catalysed by UDP-GlcNAc:undecaprenyl-phosphate/decaprenyl-phosphate GlcNAc-1-phosphate transferase: MUA21_02420.
- 1D-myo-Inositol 3-phosphate <=> myo-Inositol. 1D-myo-Inositol 3-phosphate + H2O <=> myo-Inositol + Orthophosphate (R01187, EC 3.1.3.25). Catalysed by myo-inositol-1(or 4)-monophosphatase: MUA21_04040, MUA21_09730.
- Agmatine <=> Putrescine. Agmatine + H2O <=> Putrescine + Urea (R01157, EC 3.5.3.11). Catalysed by agmatinase: MUA21_01385.
- N4-Acetylaminobutanal <=> 4-Acetamidobutanoate. N4-Acetylaminobutanal + NAD+ + H2O <=> 4-Acetamidobutanoate + NADH + H+ (R05050, EC 1.2.1.3). Catalysed by aldehyde dehydrogenase (NAD+): MUA21_08865, MUA21_11800.
- 1-Acyl-sn-glycerol 3-phosphate <=> Phosphatidate. Phosphatidate + CoA <=> 1-Acyl-sn-glycerol 3-phosphate + Acyl-CoA (R02241, EC 2.3.1.51). Catalysed by 1-acyl-sn-glycerol-3-phosphate acyltransferase: MUA21_07355.
- [Lipoyl-carrier protein E2]-N6-octanoyl-L-lysine <=> Enzyme N6-(dihydrolipoyl)lysine. [Lipoyl-carrier protein E2]-N6-octanoyl-L-lysine + [Fe-S] cluster scaffold protein carrying a [4Fe-4S]2+ cluster + 2 S-Adenosyl-L-methionine + 2 Reduced [2Fe-2S] ferredoxin + 8 H+ <=> Enzyme N6-(dihydrolipoyl)lysine + [Fe-S] cluster scaffold protein + 2 Hydrogen sulfide + 4 Fe2+ + 2 L-Methionine + 2 5'-Deoxyadenosine + 2 Oxidized [2Fe-2S] ferredoxin (R12423, EC 2.8.1.8). Catalysed by lipoyl synthase: lipA.
- 2,5-Dioxopentanoate <=> 2-Oxoglutarate. 2,5-Dioxopentanoate + NADP+ + H2O <=> 2-Oxoglutarate + NADPH + H+ (R00264, EC 1.2.1.3). Catalysed by aldehyde dehydrogenase (NAD+): MUA21_08865, MUA21_11800.
- 3-Phospho-D-glycerate <=> 3-Phosphonooxypyruvate. 3-Phospho-D-glycerate + NAD+ <=> 3-Phosphonooxypyruvate + NADH + H+ (R01513, EC 1.1.1.95). Catalysed by D-3-phosphoglycerate dehydrogenase / 2-oxoglutarate reductase: serA (MUA21_07340).
- Phosphatidate <=> CDP-diacylglycerol. CTP + Phosphatidate <=> Diphosphate + CDP-diacylglycerol (R01799, EC 2.7.7.41). Catalysed by phosphatidate cytidylyltransferase: MUA21_04720.
- L-Arogenate <=> L-Phenylalanine. L-Arogenate <=> L-Phenylalanine + H2O + CO2 (R00691, EC 4.2.1.51). Catalysed by prephenate dehydratase: MUA21_08305.
- L-Glutamate 5-semialdehyde <=> L-Glutamate. L-Glutamate 5-semialdehyde + NADP+ + H2O <=> L-Glutamate + NADPH + H+ (R13148, EC 1.2.1.88). Catalysed by 1-pyrroline-5-carboxylate dehydrogenase: pruA (MUA21_11070).
- Nitrate <=> Nitrite. Nitrate + Hydroquinone <=> Nitrite + Quinone + H2O (R09497, EC 1.7.5.1). Catalysed by nitrate reductase / nitrite oxidoreductase, alpha subunit: MUA21_10225; nitrate reductase / nitrite oxidoreductase, beta subunit: narH; nitrate reductase gamma subunit: narI.
- D-Glucose 1-phosphate <=> D-Glucose 6-phosphate (R08639, EC 5.4.2.2). Catalysed by phosphoglucomutase: MUA21_03780.
- UDP-N-acetyl-alpha-D-glucosamine <=> UDP-N-acetyl-D-mannosamine (R00420, EC 5.1.3.14). Catalysed by UDP-N-acetylglucosamine 2-epimerase (non-hydrolysing): wecB (MUA21_08810).
- Hexadecanoic acid <=> Palmitoyl-CoA. ATP + Hexadecanoic acid + CoA <=> AMP + Palmitoyl-CoA + Diphosphate (R01280, EC 6.2.1.3). Catalysed by long-chain-fatty-acid---CoA ligase: MUA21_13055.
- D-Ribose 5-phosphate <=> 5-Phospho-alpha-D-ribose 1-diphosphate. ATP + D-Ribose 5-phosphate <=> AMP + 5-Phospho-alpha-D-ribose 1-diphosphate (R01049, EC 2.7.6.1). Catalysed by ribose-phosphate pyrophosphokinase: MUA21_00920.
- D-Ribose 5-phosphate + D-Glyceraldehyde 3-phosphate + L-Glutamine <=> Pyridoxal phosphate. D-Ribose 5-phosphate + D-Glyceraldehyde 3-phosphate + L-Glutamine <=> Pyridoxal phosphate + L-Glutamate + 3 H2O + Orthophosphate (R10089, EC 4.3.3.6). Catalysed by pyridoxal 5'-phosphate synthase pdxS subunit: pdxS (MUA21_01080); pyridoxal 5'-phosphate synthase pdxT subunit: pdxT (MUA21_01085).
- 2-Oxoadipate <=> Glutaryl-CoA. 2-Oxoadipate + CoA + NAD+ <=> Glutaryl-CoA + CO2 + NADH + H+ (R01933, EC 1.2.1.-). Catalysed by dihydrolipoyl dehydrogenase: lpdA; 2-oxoglutarate dehydrogenase E2 component (dihydrolipoamide succinyltransferase): sucB.
- Malonyl-[acyl-carrier protein] + Hexadecanoyl-[acp] <=> 3-Oxostearoyl-[acp]. Hexadecanoyl-[acp] + Malonyl-[acyl-carrier protein] <=> 3-Oxostearoyl-[acp] + Acyl-carrier protein + CO2 (R07762, EC 2.3.1.179). Catalysed by 3-oxoacyl-[acyl-carrier-protein] synthase II: fabF.
- 3-Oxostearoyl-[acp] <=> (3R)-3-Hydroxyoctadecanoyl-[acyl-carrier protein]. 3-Oxostearoyl-[acp] + NADPH + H+ <=> (3R)-3-Hydroxyoctadecanoyl-[acyl-carrier protein] + NADP+ (R07763, EC 1.1.1.100). Catalysed by 3-oxoacyl-[acyl-carrier protein] reductase: fabG, MUA21_04605, MUA21_04825.
- (3R)-3-Hydroxyoctadecanoyl-[acyl-carrier protein] <=> (2E)-Octadecenoyl-[acp]. (3R)-3-Hydroxyoctadecanoyl-[acyl-carrier protein] <=> (2E)-Octadecenoyl-[acp] + H2O (R07764, EC 2.3.1.-, 4.2.1.-). Catalysed by 3-hydroxyacyl-[acyl-carrier-protein] dehydratase: fabZ.
- (2E)-Octadecenoyl-[acp] <=> Octadecanoyl-[acyl-carrier protein]. (2E)-Octadecenoyl-[acp] + NADH + H+ <=> Octadecanoyl-[acyl-carrier protein] + NAD+ (R07765, EC 1.3.1.9). Catalysed by enoyl-[acyl-carrier protein] reductase I: fabI.
- Octanoic acid <=> [Lipoyl-carrier protein E2]-N6-octanoyl-L-lysine. ATP + Octanoic acid + Lipoyl-carrier protein E2 <=> [Lipoyl-carrier protein E2]-N6-octanoyl-L-lysine + AMP + Diphosphate (R12429, EC 6.3.1.20). Catalysed by lipoate---protein ligase: MUA21_03670, MUA21_11770.
- CoA <=> Acyl-carrier protein. CoA + Apo-[acyl-carrier protein] <=> Adenosine 3',5'-bisphosphate + Acyl-carrier protein (R01625, EC 2.7.8.7). Catalysed by holo-[acyl-carrier protein] synthase: acpS (MUA21_08645).
- Acetoacetyl-CoA <=> Acetoacetate. Succinyl-CoA + Acetoacetate <=> Succinate + Acetoacetyl-CoA (R00410, EC 2.8.3.5). Catalysed by 3-oxoacid CoA-transferase subunit A: MUA21_01260; 3-oxoacid CoA-transferase subunit B: MUA21_01265.
- 3-Oxopropanoate <=> beta-Alanine. beta-Alanine + 2-Oxoglutarate <=> 3-Oxopropanoate + L-Glutamate (R00908, EC 2.6.1.19). Catalysed by 4-aminobutyrate aminotransferase / (S)-3-amino-2-methylpropionate transaminase / 5-aminovalerate transaminase: gabT.
- Propanoyl-CoA <=> Propanoyl phosphate. Propanoyl-CoA + Orthophosphate <=> Propanoyl phosphate + CoA (R00921, EC 2.3.1.8). Catalysed by phosphate acetyltransferase: pta.
- Propanoyl-CoA <=> 2-Methylacetoacetyl-CoA. Propanoyl-CoA + Acetyl-CoA <=> CoA + 2-Methylacetoacetyl-CoA (R00927, EC 2.3.1.16). Catalysed by acetyl-CoA acyltransferase: MUA21_13040.
- Propanoyl-CoA <=> Enzyme N6-(S-propyldihydrolipoyl)lysine. Propanoyl-CoA + Enzyme N6-(dihydrolipoyl)lysine <=> CoA + Enzyme N6-(S-propyldihydrolipoyl)lysine (R10998, EC 2.3.1.168). Catalysed by 2-oxoisovalerate dehydrogenase E2 component (dihydrolipoyl transacylase): MUA21_06305.
- L-Glutamate <=> L-Glutamine. L-Glutamine + H2O <=> L-Glutamate + Ammonia (R00256, EC 3.5.1.2, 6.3.5.5). Catalysed by carbamoyl-phosphate synthase large subunit: carB; carbamoyl-phosphate synthase small subunit: MUA21_04390; phosphoribosylformylglycinamidine synthase subunit PurQ / glutaminase: purQ.
- 2-Oxoglutaramate <=> 2-Oxoglutarate. 2-Oxoglutaramate + H2O <=> 2-Oxoglutarate + Ammonia (R00269, EC 3.5.1.3). Catalysed by omega-amidase: MUA21_08445.
- L-Glutamate <=> D-Glutamate (R00260, EC 5.1.1.3). Catalysed by glutamate racemase: racE (MUA21_04225).
- 2-Oxoglutarate <=> L-Glutamate. 2 L-Glutamate + NADP+ <=> L-Glutamine + 2-Oxoglutarate + NADPH + H+ (R00114, EC 1.4.1.13). Catalysed by glutamate synthase (NADPH) large chain: gltB; glutamate synthase (NADPH) small chain: MUA21_00760.
- L-Glutamate <=> (S)-1-Pyrroline-5-carboxylate. (S)-1-Pyrroline-5-carboxylate + NAD+ + 2 H2O <=> L-Glutamate + NADH + H+ (R00707, EC 1.2.1.88). Catalysed by 1-pyrroline-5-carboxylate dehydrogenase: pruA.
- 2-Oxoglutarate <=> L-Glutamate. L-Glutamate + NAD+ + H2O <=> 2-Oxoglutarate + Ammonia + NADH + H+ (R00243, EC 1.4.1.2). Catalysed by glutamate dehydrogenase: MUA21_01390, MUA21_03350.
- L-erythro-4-Hydroxyglutamate <=> L-1-Pyrroline-3-hydroxy-5-carboxylate. L-1-Pyrroline-3-hydroxy-5-carboxylate + NAD+ + 2 H2O <=> L-erythro-4-Hydroxyglutamate + NADH + H+ (R04444, EC 1.2.1.88). Catalysed by 1-pyrroline-5-carboxylate dehydrogenase: pruA.
- L-erythro-4-Hydroxyglutamate <=> L-1-Pyrroline-3-hydroxy-5-carboxylate. L-1-Pyrroline-3-hydroxy-5-carboxylate + NADP+ + 2 H2O <=> L-erythro-4-Hydroxyglutamate + NADPH + H+ (R04445, EC 1.2.1.88). Catalysed by 1-pyrroline-5-carboxylate dehydrogenase: pruA.
- L-erythro-4-Hydroxyglutamate <=> L-4-Hydroxyglutamate semialdehyde. L-erythro-4-Hydroxyglutamate + NADH + H+ <=> L-4-Hydroxyglutamate semialdehyde + NAD+ + H2O (R05051, EC 1.2.1.88). Catalysed by 1-pyrroline-5-carboxylate dehydrogenase: pruA.
- (4R)-4-Hydroxy-2-oxoglutarate <=> L-erythro-4-Hydroxyglutamate. D-Aspartate + (4R)-4-Hydroxy-2-oxoglutarate <=> Oxaloacetate + L-erythro-4-Hydroxyglutamate (R05053, EC 2.6.1.21). Catalysed by D-alanine transaminase: dat (MUA21_07475).
- Glycolaldehyde <=> Glycolate. Glycolaldehyde + NAD+ + H2O <=> Glycolate + NADH + H+ (R01333, EC 1.2.1.21). Catalysed by lactaldehyde dehydrogenase / glycolaldehyde dehydrogenase: aldA (MUA21_10770).
- Pyridoxine <=> Pyridoxine phosphate. ATP + Pyridoxine <=> ADP + Pyridoxine phosphate (R01909, EC 2.7.1.35). Catalysed by pyridoxine kinase: thiD (MUA21_01580).
- Glycine <=> L-2-Amino-3-oxobutanoic acid. Acetyl-CoA + Glycine <=> CoA + L-2-Amino-3-oxobutanoic acid (R00371, EC 2.3.1.29). Catalysed by glycine C-acetyltransferase: MUA21_01240.
- Ammonia <=> Carbamoyl phosphate. ATP + Ammonia + HCO3- <=> ADP + Carbamoyl phosphate + H2O (R00150, EC 2.7.2.2). Catalysed by carbamate kinase: arcC (MUA21_12090).
- Carbamoyl phosphate + Oxamate <=> Oxalureate. Carbamoyl phosphate + Oxamate <=> Orthophosphate + Oxalureate (R02937, EC 2.1.3.5). Catalysed by oxamate carbamoyltransferase subunit AllF: MUA21_12105.
- Acetate <=> Acetyl adenylate. ATP + Acetate <=> Diphosphate + Acetyl adenylate (R00316, EC 6.2.1.1). Catalysed by acetyl-CoA synthetase: acsA, MUA21_12845.
- Acetyl adenylate <=> Acetyl-CoA. Acetyl adenylate + CoA <=> AMP + Acetyl-CoA (R00236, EC 6.2.1.1). Catalysed by acetyl-CoA synthetase: acsA, MUA21_12845.
- Acetaldehyde <=> Acetate. Acetaldehyde + NAD+ + H2O <=> Acetate + NADH + H+ (R00710, EC 1.2.1.3). Catalysed by aldehyde dehydrogenase (NAD+): MUA21_08865, MUA21_11800.
- (S)-Lactate <=> Lactoyl-CoA. Lactoyl-CoA + Propanoate <=> (S)-Lactate + Propanoyl-CoA (R01449, EC 2.8.3.1). Catalysed by propionate CoA-transferase: MUA21_13060.
- (S)-Lactate <=> (R)-Lactate (R01450, EC 5.1.2.1). Catalysed by lactate racemase: larA (MUA21_11740).
- Methylglyoxal <=> Pyruvate. Methylglyoxal + NAD+ + H2O <=> Pyruvate + NADH + H+ (R00203, EC 1.2.1.22). Catalysed by lactaldehyde dehydrogenase / glycolaldehyde dehydrogenase: aldA.
- Pyruvate <=> Acetyl phosphate. Pyruvate + Orthophosphate + Oxygen <=> Acetyl phosphate + Hydrogen peroxide + CO2 (R00207, EC 1.2.3.3). Catalysed by pyruvate oxidase: MUA21_10975.
- Acetyl phosphate <=> Acetate. Acetyl phosphate + H2O <=> Acetate + Orthophosphate (R00317, EC 3.6.1.7). Catalysed by acylphosphatase: MUA21_05780.
- Pyruvate <=> Acetyl-CoA. Acetyl-CoA + Formate <=> CoA + Pyruvate (R00212, EC 2.3.1.54). Catalysed by formate C-acetyltransferase: pflB (MUA21_07810).
- Pyruvate <=> (S)-Lactate. (S)-Lactate + NAD+ <=> Pyruvate + NADH + H+ (R00703, EC 1.1.1.27). Catalysed by L-lactate dehydrogenase: MUA21_07540, MUA21_11390.
- Pyruvate <=> (R)-Lactate. (R)-Lactate + NAD+ <=> Pyruvate + NADH + H+ (R00704, EC 1.1.1.28). Catalysed by D-lactate dehydrogenase: MUA21_11145.
- Pyruvate <=> L-Cysteine. L-Cysteine + H2O <=> Hydrogen sulfide + Pyruvate + Ammonia (R00782, EC 4.4.1.13). Catalysed by cysteine-S-conjugate beta-lyase: MUA21_13000; cysteine-S-conjugate beta-lyase: MUA21_11815.
- L-Cystine <=> Thiocysteine. L-Cystine + H2O <=> Pyruvate + Ammonia + Thiocysteine (R02408, EC 4.4.1.13). Catalysed by cysteine-S-conjugate beta-lyase: MUA21_13000; cysteine-S-conjugate beta-lyase: MUA21_11815.
- Pyruvate <=> D-Alanine. D-Alanine + 2-Oxoglutarate <=> Pyruvate + D-Glutamate (R01148, EC 2.6.1.21). Catalysed by D-alanine transaminase: dat.
- D-Alanine <=> D-Alanyl-D-alanine. ATP + 2 D-Alanine <=> ADP + Orthophosphate + D-Alanyl-D-alanine (R01150, EC 6.3.2.4). Catalysed by D-alanine-D-alanine ligase: MUA21_08675.
- D-Alanine <=> O-D-Alanyl-poly(ribitol phosphate). ATP + D-Alanine + Poly(ribitol phosphate) <=> AMP + Diphosphate + O-D-Alanyl-poly(ribitol phosphate) (R02718, EC 6.1.1.13). Catalysed by D-alanine--poly(phosphoribitol) ligase subunit 1: dltA (MUA21_03215); D-alanine--poly(phosphoribitol) ligase subunit 2: dltC (MUA21_03225).
- Pyruvate <=> D-Alanine. D-Amino acid + Pyruvate <=> 2-Oxo acid + D-Alanine (R01344, EC 2.6.1.21). Catalysed by D-alanine transaminase: dat.
- D-Cysteine <=> Pyruvate. D-Cysteine + H2O <=> Hydrogen sulfide + Ammonia + Pyruvate (R01874, EC 4.4.1.15). Catalysed by D-cysteine desulfhydrase: MUA21_10955.
- L-Cysteine + [Enzyme]-cysteine <=> [Enzyme]-S-sulfanylcysteine. [Enzyme]-cysteine + L-Cysteine <=> [Enzyme]-S-sulfanylcysteine + L-Alanine (R07460, EC 2.8.1.7). Catalysed by cysteine desulfurase: MUA21_06815, MUA21_07300.
- Phosphoenolpyruvate <=> Pyruvate. Nucleoside triphosphate + Pyruvate <=> NDP + Phosphoenolpyruvate (R02320, EC 2.7.1.40). Catalysed by pyruvate kinase: pyk.
- Glyoxylate <=> Glycolate. Glycolate + NAD+ <=> Glyoxylate + NADH + H+ (R00717, EC 1.1.1.26). Catalysed by glyoxylate reductase: MUA21_03205.
- 2-Oxoglutarate <=> Succinyl-CoA. 2-Oxoglutarate + CoA + NAD+ <=> Succinyl-CoA + CO2 + NADH + H+ (R08549, EC 1.2.1.105). Catalysed by 2-oxoglutarate dehydrogenase E1 component: MUA21_05870; dihydrolipoyl dehydrogenase: lpdA; 2-oxoglutarate dehydrogenase E2 component (dihydrolipoamide succinyltransferase): sucB.
- D-Glutamate <=> D-Glutamine. D-Glutamine + H2O <=> D-Glutamate + Ammonia (R01579, EC 3.5.1.2). Catalysed by phosphoribosylformylglycinamidine synthase subunit PurQ / glutaminase: purQ.
- trans,trans-Farnesyl diphosphate <=> Squalene. 2 trans,trans-Farnesyl diphosphate + NADPH + H+ <=> Squalene + 2 Diphosphate + NADP+ (R06223, EC 2.5.1.21). Catalysed by farnesyl-diphosphate farnesyltransferase: MUA21_06995.
- 2-Hydroxy-6-oxoocta-2,4,7-trienoate <=> 3-Vinylcatechol. 3-Vinylcatechol + Oxygen <=> 2-Hydroxy-6-oxoocta-2,4,7-trienoate (R05404, EC 1.13.11.2). Catalysed by catechol 2,3-dioxygenase: MUA21_04355, MUA21_10795.
